One subsystem of B_longum_subsp_infantis (cdanielmachado/carveme_paper), a genome-scale metabolic model of an organism or community that the file does not name: 3 reactions and 3 genes.
The model file names no subsystems; reactions are grouped by the subsystem or pathway that their identifiers have in BiGG, VMH, KEGG or MetaCyc, so a group may be only a fragment of its pathway.

- 2 Undecaprenyl-diphospho-N-acetylmuramoyl-(N-acetylglucosamine)-L-ala-D-glu-meso-2,6-diaminopimeloyl-D-ala-D-ala [cytosol] → 2 H+ [cytosol] + 2 Undecaprenyl diphosphate [cytosol] + Two linked disacharide pentapeptide murein units (uncrosslinked, middle of chain) [periplasm]. Murein polymerizing transglycosylase, encoded by BAJ67673_1 or BAJ67768_1 or BAJ69721_1.
- H2O + Two linked disacharide pentapeptide murein units (uncrosslinked, middle of chain) → D-Alanyl-D-alanine + Two linked disacharide pentapeptide and tripeptide murein units (uncrosslinked, middle of chain) in the periplasm. Murein L,D-carboxypeptidase (murein5p5p) (periplasm) (EC 3.4.17.13), no gene assigned.
- H2O + Two linked disacharide pentapeptide and tripeptide murein units (uncrosslinked, middle of chain) → D-Alanine + Two linked disacharide tetrapeptide and tripeptide murein units (uncrosslinked, middle of chain) in the periplasm. Murein D,D-carboxypeptidase (murein5p3p) (periplasm) (EC 3.4.16.4), no gene assigned.

Subsystem: Murein Biosynthesis